(R)- and (S)-3-hydroxybutanoate biosynthesis (engineered) in an organism or community that the file does not name
Subsystem of CA (cumbof/muODE), a genome-scale metabolic model of an organism or community that the file does not name. It holds 9 reactions and 2 genes.

1. (3R)-3-Hydroxyacyl-CoA:NADP+ oxidoreductase, EC 1.1.1.36
   NADP + (R)-3-Hydroxyacyl-CoA <=> H+ + NADPH + 3-Oxoacyl-CoA  (cytosol)

2. 3_Hydroxybutyryl_CoA_reductase, EC 1.1.1.36
   NAD + M_3_Hydroxybutyryl_CoA <=> 2 H+ + NADH + Acetoacetyl-CoA  (cytosol)
   Genes: AAVN02000003_1_46 or AAVN02000007_1_64

3. (R)-3-Hydroxybutanoyl-CoA:NADP+ oxidoreductase, EC 1.1.1.36
   H+ + NADPH + Acetoacetyl-CoA => NADP + (R)-3-Hydroxybutanoyl-CoA  (cytosol)
   Genes: AAVN02000003_1_46 or AAVN02000007_1_64

4. (S)-3-Hydroxybutanoyl-CoA:NADP+ oxidoreductase, EC 1.1.1.36
   2 H+ + NADPH + Acetoacetyl-CoA => NADP + 3-Hydroxybutanoyl-CoA  (cytosol)
   Genes: AAVN02000003_1_46 or AAVN02000007_1_64

5. (3R)-3-Hydroxyacyl-CoA:NADP+ oxidoreductase, EC 1.1.1.36
   H+ + NADPH + 3-Oxodecanoyl-CoA <=> NADP + (R)-Hydroxydecanoyl-CoA  (cytosol)
   Genes: AAVN02000003_1_46 or AAVN02000007_1_64

6. (R)-Hydroxyacyl-CoA:NADP oxidoreductase, EC 1.1.1.36
   H+ + NADPH + 3-Oxododecanoyl-CoA <=> NADP + (R)-3-Hydroxydodecanoyl-CoA  (cytosol)
   Genes: AAVN02000003_1_46 or AAVN02000007_1_64

7. (3R)-3-Hydroxyacyl-CoA:NADP+ oxidoreductase, EC 1.1.1.36
   H+ + NADPH + 3-Oxotetradecanoyl-CoA <=> NADP + (R)-3-hydroxytetradecanoyl-coa  (cytosol)
   Genes: AAVN02000003_1_46 or AAVN02000007_1_64

8. (3R)-3-Hydroxyacyl-CoA:NADP+ oxidoreductase, EC 1.1.1.36
   H+ + NADPH + 3-Oxohexanoyl-CoA <=> NADP + (R)-Hydroxyhexanoyl-CoA  (cytosol)
   Genes: AAVN02000003_1_46 or AAVN02000007_1_64

9. (3R)-3-Hydroxyacyl-CoA:NADP+ oxidoreductase, EC 1.1.1.36
   H+ + NADPH + 3-Oxooctanoyl-CoA <=> NADP + (R)-Hydroxyoctanoyl-CoA  (cytosol)
   Genes: AAVN02000003_1_46 or AAVN02000007_1_64